One subsystem of Path2Models BMID000000141773, a genome-scale metabolic model of Leifsonia xyli subsp. xyli (strain CTCB07): 8 reactions and 4 genes.
The model assigns no subsystems; reactions are grouped by the KEGG pathway of their KEGG reaction, so a group may be only a fragment of its pathway. Arrows are two-way because the pipeline did not curate directions.

1. R05237, EC 1.2.1.3
   H2O + trans-3-Chloroallyl aldehyde <=> 2 H(+) + 3-chloroacrylate  (intracellular)
   Genes: Lxx22600
   KEGG R05237

2. R05238, EC 1.2.1.3
   H2O + cis-3-Chloroallyl aldehyde <=> 2 H(+) + cis-3-Chloroacrylic acid  (intracellular)
   Genes: Lxx22600
   KEGG R05238

3. R05351, EC 1.1.1.-
   H(+) + NADH(2-) + acetyl-CoA(4-) <=> CoA + oxirane + NAD(+)  (intracellular)
   Genes: Lxx23600
   KEGG R05351

4. trans-3-Chloro-2-propene-1-ol:NAD+ oxidoreductase, EC 1.1.1.1
   H(+) + NADH(2-) + trans-3-Chloroallyl aldehyde <=> 3-chloroprop-2-en-1-ol + NAD(+)  (intracellular)
   Genes: Lxx22610
   KEGG R05233

5. cis-3-chloro-2-propene-1-ol:NAD+ oxidoreductase, EC 1.1.1.1
   H(+) + NADH(2-) + cis-3-Chloroallyl aldehyde <=> cis-3-chloroprop-2-en-1-ol + NAD(+)  (intracellular)
   Genes: Lxx22610
   KEGG R05234

6. Chloroacetaldehyde:NAD+ oxidoreductase, EC 1.2.1.-, 1.2.1.3
   2 H(+) + NADH(2-) + chloroacetate <=> chloroacetaldehyde + H2O + NAD(+)  (intracellular)
   Genes: Lxx22600
   KEGG R05286

7. toluene dioxygenase, EC 1.14.12.11
   4 H(+) + 3 Cl(-) + glyoxylate + NAD(+) <=> H(+) + NADH(2-) + trichloroethene + H2O + dioxygen  (intracellular)
   Genes: Lxx11670
   KEGG R09151

8. toluene dioxygenase, EC 1.14.12.11
   5 H(+) + 2 formate + 3 Cl(-) + NAD(+) <=> H(+) + NADH(2-) + trichloroethene + 2 H2O + dioxygen  (intracellular)
   Genes: Lxx11670
   KEGG R09152

Genes: Lxx23600, Lxx22610, Lxx22600, Lxx11670

Subsystem: Chloroalkane and chloroalkene degradation